AGORA2 Staphylococcus aureus subsp aureus ED133: Vitamin B12 metabolism
Organism: Staphylococcus aureus subsp aureus ED133
11 reactions and 3 genes.

1. Cobinamide adenyltransferase (CBIAT), EC 2.5.1.17
   ATP + Cobinamide + H+ <=> Adenosyl cobinamide + triphosphate(5-)  (cytosol)

2. Adenosyl cobinamide kinase (ADOCBIK), EC 2.7.1.156
   Adenosyl cobinamide + ATP => Adenosyl cobinamide phosphate + ADP + H+  (cytosol)

3. Adenosyl cobinamide phosphate guanyltransferase (ACBIPGT), EC 2.7.1.156
   Adenosyl cobinamide phosphate + GTP + H+ => Adenosine-GDP-cobinamide + Diphosphate  (cytosol)

4. Adenosylcobalamin 5-phosphate synthase (ADOCBLS), EC 3.1.3.73
   Adenosine-GDP-cobinamide + N1-(alpha-D-ribosyl)-5,6-dimethylbenzimidazole => Adenosylcobalamin + GMP + H+  (cytosol)

5. cob(I)alamin adenosyltransferase (CBLAT), EC 2.5.1.17
   ATP + Cob(I)alamin + H+ <=> Adenosylcobalamin + triphosphate(5-)  (cytosol)

6. Oxygen Independent coproporphyrinogen-III oxidase (CPPPGO2), EC 1.3.99.22
   2 S-Adenosyl-L-methionine + Coproporphyrinogen III => 2 CO2 + 2 5-Deoxyadenosine + 2 L-methionine + Protoporphyrinogen IX  (cytosol)

7. alpha-ribazole 5-phosphate phosphatase (RZ5PP), EC 3.1.3.-
   N1-(5-Phospho-alpha-D-ribosyl)-5,6-dimethylbenzimidazole + H2O => phosphate + N1-(alpha-D-ribosyl)-5,6-dimethylbenzimidazole  (cytosol)

8. S adenosyl L methionine uroporphyrinogen III C methyltransferase (UPP3MT3)
   S-Adenosyl-L-methionine + Uroporphyrinogen III <=> S-Adenosyl-L-homocysteine + H+ + Precorrin 1  (cytosol)
   Genes: SAOV_RS12850

9. S adenosyl L methionine precorrin 1 C methyltransferase (P1CM)
   S-Adenosyl-L-methionine + Precorrin 1 <=> S-Adenosyl-L-homocysteine + dihydrosirohydrochlorin  (cytosol)
   Genes: SAOV_RS12850

10. sirohydrochlorin dehydrogenase (NAD) (SHCHD2), EC 1.3.1.76, 2.1.1.107
   dihydrosirohydrochlorin + NAD+ => H+ + NADH + sirohydrochlorin  (cytosol)
   Genes: 685039.3.2512_2.peg or 685039.3.2737_1.peg

11. sirohydrochlorin ferrochelatase (SHCHF), EC 2.1.1.107, 1.3.1.76, 4.99.1.4
   Fe2+ + sirohydrochlorin => 3 H+ + Siroheme  (cytosol)

Genes: SAOV_RS12850, 685039.3.2512_2.peg, 685039.3.2737_1.peg